# Metabolic pathways - Oceaniferula spumae (part 5 of 6)
KEGG pathway osu01100
Organism: Oceaniferula spumae (Prokaryotes > Bacteria > Verrucomicrobiota > Oceaniferula)
Derived from the reference map by orthology, which does not show that the pathway is active here.

Further reactions:
* L-Glutamate <=> (S)-1-Pyrroline-5-carboxylate. (S)-1-Pyrroline-5-carboxylate + NAD+ + 2 H2O <=> L-Glutamate + NADH + H+ (R00707, EC 1.2.1.88). Catalysed by RHH-type transcriptional regulator, proline utilization regulon repressor / proline dehydrogenase / delta 1-pyrroline-5-carboxylate dehydrogenase: putA.
* 2-Oxoglutarate <=> L-Glutamate. L-Glutamate + NAD+ + H2O <=> 2-Oxoglutarate + Ammonia + NADH + H+ (R00243, EC 1.4.1.3). Catalysed by glutamate dehydrogenase (NAD(P)+): NT6N_25170.
* (4R)-4-Hydroxy-2-oxoglutarate <=> L-erythro-4-Hydroxyglutamate. L-erythro-4-Hydroxyglutamate + 2-Oxoglutarate <=> (4R)-4-Hydroxy-2-oxoglutarate + L-Glutamate (R05052, EC 2.6.1.1). Catalysed by aspartate aminotransferase: aspC.
* L-erythro-4-Hydroxyglutamate <=> L-1-Pyrroline-3-hydroxy-5-carboxylate. L-1-Pyrroline-3-hydroxy-5-carboxylate + NAD+ + 2 H2O <=> L-erythro-4-Hydroxyglutamate + NADH + H+ (R04444, EC 1.2.1.88). Catalysed by RHH-type transcriptional regulator, proline utilization regulon repressor / proline dehydrogenase / delta 1-pyrroline-5-carboxylate dehydrogenase: putA.
* L-erythro-4-Hydroxyglutamate <=> L-1-Pyrroline-3-hydroxy-5-carboxylate. L-1-Pyrroline-3-hydroxy-5-carboxylate + NADP+ + 2 H2O <=> L-erythro-4-Hydroxyglutamate + NADPH + H+ (R04445, EC 1.2.1.88). Catalysed by RHH-type transcriptional regulator, proline utilization regulon repressor / proline dehydrogenase / delta 1-pyrroline-5-carboxylate dehydrogenase: putA.
* L-erythro-4-Hydroxyglutamate <=> L-4-Hydroxyglutamate semialdehyde. L-erythro-4-Hydroxyglutamate + NADH + H+ <=> L-4-Hydroxyglutamate semialdehyde + NAD+ + H2O (R05051, EC 1.2.1.88). Catalysed by RHH-type transcriptional regulator, proline utilization regulon repressor / proline dehydrogenase / delta 1-pyrroline-5-carboxylate dehydrogenase: putA.
* Glyoxylate <=> Glycolate. Glycolate + Acceptor <=> Glyoxylate + Reduced acceptor (R00476, EC 1.1.99.14). Catalysed by glycolate dehydrogenase FAD-linked subunit: glcD-1.
* Hydroxypyruvate <=> 2-Hydroxy-3-oxopropanoate (R01394, EC 5.3.1.22). Catalysed by hydroxypyruvate isomerase: NT6N_13350, NT6N_15760.
* Glycine <=> L-2-Amino-3-oxobutanoic acid. Acetyl-CoA + Glycine <=> CoA + L-2-Amino-3-oxobutanoic acid (R00371, EC 2.3.1.29). Catalysed by glycine C-acetyltransferase: kbl (NT6N_17030), bioF (NT6N_34280).
* L-Threonine <=> L-2-Amino-3-oxobutanoic acid. L-Threonine + NAD+ <=> L-2-Amino-3-oxobutanoic acid + NADH + H+ (R01465, EC 1.1.1.103). Catalysed by threonine 3-dehydrogenase: tdh (NT6N_38920).
* Pyruvate <=> (S)-Lactate. (S)-Lactate + 2 Ferricytochrome c <=> Pyruvate + 2 Ferrocytochrome c + 2 H+ (R00196, EC 1.1.2.3). Catalysed by L-lactate dehydrogenase (cytochrome): lldD (NT6N_16400).
* Acetate <=> Acetyl adenylate. ATP + Acetate <=> Diphosphate + Acetyl adenylate (R00316, EC 6.2.1.1). Catalysed by acetyl-CoA synthetase: acsA.
* Acetyl adenylate <=> Acetyl-CoA. Acetyl adenylate + CoA <=> AMP + Acetyl-CoA (R00236, EC 6.2.1.1). Catalysed by acetyl-CoA synthetase: acsA.
* Acetaldehyde <=> Acetate. Acetaldehyde + NAD+ + H2O <=> Acetate + NADH + H+ (R00710, EC 1.2.1.3). Catalysed by aldehyde dehydrogenase (NAD+): NT6N_05340, NT6N_14570.
* alpha-D-Ribose 1,2-cyclic phosphate 5-phosphate <=> D-Ribose 1,5-bisphosphate. alpha-D-Ribose 1,2-cyclic phosphate 5-phosphate + H2O <=> D-Ribose 1,5-bisphosphate (R10205, EC 3.1.4.55). Catalysed by phosphoribosyl 1,2-cyclic phosphate phosphodiesterase: NT6N_31290.
* Acetyl phosphate <=> Acetate. Acetyl phosphate + H2O <=> Acetate + Orthophosphate (R00317, EC 3.6.1.7). Catalysed by acylphosphatase: acyP (NT6N_33880).
* Pyruvate <=> Acetyl-CoA. Pyruvate + CoA + NAD+ <=> Acetyl-CoA + CO2 + NADH + H+ (R00209, EC 1.2.1.104). Catalysed by pyruvate dehydrogenase E1 component subunit alpha: pdhA (NT6N_32000); pyruvate dehydrogenase E1 component subunit beta: NT6N_32010; dihydrolipoyl dehydrogenase: NT6N_08010, lpdA2; pyruvate dehydrogenase E2 component (dihydrolipoyllysine-residue acetyltransferase): bkdB (NT6N_01760), NT6N_32080.
* Pyruvate <=> (R)-Lactate. (R)-Lactate + NAD+ <=> Pyruvate + NADH + H+ (R00704, EC 1.1.1.28). Catalysed by D-lactate dehydrogenase: ldhA (NT6N_11900).
* Pyruvate <=> L-Cysteine. L-Cysteine + H2O <=> Hydrogen sulfide + Pyruvate + Ammonia (R00782, EC 4.4.1.13). Catalysed by cysteine-S-conjugate beta-lyase: NT6N_37020.
* L-Cystine <=> Thiocysteine. L-Cystine + H2O <=> Pyruvate + Ammonia + Thiocysteine (R02408, EC 4.4.1.13). Catalysed by cysteine-S-conjugate beta-lyase: NT6N_37020.
* L-Cysteate <=> 3-Sulfopyruvate. L-Cysteate + 2-Oxoglutarate <=> 3-Sulfopyruvate + L-Glutamate (R02433, EC 2.6.1.1). Catalysed by aspartate aminotransferase: aspC.
* D-Alanine <=> D-Alanyl-D-alanine. ATP + 2 D-Alanine <=> ADP + Orthophosphate + D-Alanyl-D-alanine (R01150, EC 6.3.2.4). Catalysed by D-alanine-D-alanine ligase: ddl (NT6N_29680).
* L-Cysteine <=> D-Cysteine (R00903, EC 5.1.1.10). Catalysed by amino-acid racemase: NT6N_20960.
* 3-Sulfinylpyruvate <=> 3-Sulfino-L-alanine. 3-Sulfino-L-alanine + 2-Oxoglutarate <=> 3-Sulfinylpyruvate + L-Glutamate (R02619, EC 2.6.1.1). Catalysed by aspartate aminotransferase: aspC.
* L-Cysteine + [Enzyme]-cysteine <=> [Enzyme]-S-sulfanylcysteine. [Enzyme]-cysteine + L-Cysteine <=> [Enzyme]-S-sulfanylcysteine + L-Alanine (R07460, EC 2.8.1.7). Catalysed by cysteine desulfurase: NT6N_17440.
* Mercaptopyruvate <=> L-Cysteine. L-Cysteine + 2-Oxoglutarate <=> Mercaptopyruvate + Glutamate (R00896, EC 2.6.1.1). Catalysed by aspartate aminotransferase: aspC.
* Phosphoenolpyruvate <=> Pyruvate. Nucleoside triphosphate + Pyruvate <=> NDP + Phosphoenolpyruvate (R02320, EC 2.7.1.40). Catalysed by pyruvate kinase: pykF.
* Oxaloacetate <=> L-Aspartate. L-Aspartate + H2O + Oxygen <=> Oxaloacetate + Ammonia + Hydrogen peroxide (R00357, EC 1.4.3.16). Catalysed by L-aspartate oxidase: nadB.
* Oxaloacetate <=> Pyruvate. Oxaloacetate + 2 Sodium cation <=> Pyruvate + CO2 + 2 Sodium cation (R12212, EC 7.2.4.2). Catalysed by oxaloacetate decarboxylase (Na+ extruding) subunit alpha: NT6N_29210.
* Glyoxylate <=> Glycolate. Glycolate + NAD+ <=> Glyoxylate + NADH + H+ (R00717, EC 1.1.1.29). Catalysed by glycerate dehydrogenase: hprA.
* 2-Oxoglutarate <=> Succinyl-CoA. 2-Oxoglutarate + CoA + NAD+ <=> Succinyl-CoA + CO2 + NADH + H+ (R08549, EC 1.2.1.105). Catalysed by 2-oxoglutarate dehydrogenase E1 component: sucA; dihydrolipoyl dehydrogenase: NT6N_08010, lpdA2; 2-oxoglutarate dehydrogenase E2 component (dihydrolipoamide succinyltransferase): sucB.
* L-Glutamine <=> D-Glutamine (R00579, EC 5.1.1.10). Catalysed by amino-acid racemase: NT6N_20960.
* trans,trans-Farnesyl diphosphate <=> Squalene. 2 trans,trans-Farnesyl diphosphate + NADPH + H+ <=> Squalene + 2 Diphosphate + NADP+ (R06223, EC 2.5.1.21). Catalysed by farnesyl-diphosphate farnesyltransferase: NT6N_00480.
* 2-Methylprop-2-enoyl-CoA <=> (S)-3-Hydroxyisobutyryl-CoA. 2-Methylprop-2-enoyl-CoA + H2O <=> (S)-3-Hydroxyisobutyryl-CoA (R04224, EC 4.2.1.17). Catalysed by 3-hydroxyacyl-CoA dehydrogenase / enoyl-CoA hydratase / 3-hydroxybutyryl-CoA epimerase: fadJ.
* (S)-Methylmalonate semialdehyde <=> Methylmalonate. (S)-Methylmalonate semialdehyde + NAD+ + H2O <=> Methylmalonate + NADH + H+ (R03869, EC 1.2.1.3). Catalysed by aldehyde dehydrogenase (NAD+): NT6N_05340, NT6N_14570.
* (S)-Methylmalonate semialdehyde <=> L-3-Aminoisobutanoate. L-3-Aminoisobutanoate + 2-Oxoglutarate <=> (S)-Methylmalonate semialdehyde + L-Glutamate (R04188, EC 2.6.1.22). Catalysed by 4-aminobutyrate aminotransferase / (S)-3-amino-2-methylpropionate transaminase / 5-aminovalerate transaminase: NT6N_10110.
* D-Phenylalanine <=> Phenylpyruvate. D-Phenylalanine + H2O + Quinone <=> Phenylpyruvate + Ammonia + Hydroquinone (R01374, EC 1.4.5.1). Catalysed by D-amino-acid dehydrogenase: dadA (NT6N_14650).
* L-Phenylalanine <=> 2-Phenylacetamide. L-Phenylalanine + Oxygen <=> 2-Phenylacetamide + CO2 (R00698, EC 1.11.1.21). Catalysed by catalase-peroxidase: katG (NT6N_11200).
* (S)-4-Hydroxymandelate <=> 4-Hydroxyphenylglyoxylate. (S)-4-Hydroxymandelate + Oxygen <=> 4-Hydroxyphenylglyoxylate + Hydrogen peroxide (R06633, EC 1.1.3.46). Catalysed by 4-hydroxymandelate oxidase: NT6N_33280.
* Mandelonitrile <=> Prunasin. Prunasin + H2O <=> Mandelonitrile + D-Glucose (R02558, EC 3.2.1.21). Catalysed by beta-glucosidase: NT6N_01190.
* Prunasin <=> Amygdalin. Prunasin + D-Glucose <=> Amygdalin + H2O (R02985, EC 3.2.1.21). Catalysed by beta-glucosidase: NT6N_01190.
* Quercetin <=> Isoquercitrin. Isoquercitrin + H2O <=> Quercetin + beta-D-Glucose (R13065, EC 3.2.1.21). Catalysed by beta-glucosidase: NT6N_01190.
* 4-Coumaryl alcohol <=> p-Hydroxyphenyl lignin (R04007, EC 1.11.1.21). Catalysed by catalase-peroxidase: katG.
* Coniferyl alcohol <=> Guaiacyl lignin (R02596, EC 1.11.1.21). Catalysed by catalase-peroxidase: katG.
* Sinapyl alcohol <=> Syringyl lignin (R03919, EC 1.11.1.21). Catalysed by catalase-peroxidase: katG.
* Itaconate <=> Itaconyl-CoA. ATP + Itaconate + CoA <=> ADP + Orthophosphate + Itaconyl-CoA (R02404, EC 6.2.1.5). Catalysed by succinyl-CoA synthetase alpha subunit: sucD; succinyl-CoA synthetase beta subunit: sucC.
* D-Fructose 6-phosphate <=> D-Fructose 1,6-bisphosphate. Diphosphate + D-Fructose 6-phosphate <=> Orthophosphate + D-Fructose 1,6-bisphosphate (R00764, EC 2.7.1.90). Catalysed by ATP-dependent phosphofructokinase / diphosphate-dependent phosphofructokinase: NT6N_29240.
* D-Ribulose 5-phosphate <=> D-Ribulose. ATP + D-Ribulose <=> ADP + D-Ribulose 5-phosphate (R01526, EC 2.7.1.16). Catalysed by L-ribulokinase: araB (NT6N_24960).
* GTP <=> GMP. GTP + H2O <=> GMP + Diphosphate (R00426, EC 3.6.1.9). Catalysed by nucleoside triphosphate diphosphatase: NT6N_34710.
* Guanosine 3'-diphosphate 5'-triphosphate <=> Guanosine 3',5'-bis(diphosphate). Guanosine 3'-diphosphate 5'-triphosphate + H2O <=> Guanosine 3',5'-bis(diphosphate) + Orthophosphate (R03409, EC 3.6.1.11, 3.6.1.40). Catalysed by exopolyphosphatase / guanosine-5'-triphosphate,3'-diphosphate pyrophosphatase: NT6N_05630.
* GDP <=> GTP. GTP + Pyruvate <=> GDP + Phosphoenolpyruvate (R00430, EC 2.7.1.40). Catalysed by pyruvate kinase: pykF.
* GTP <=> 3',5'-Cyclic GMP. GTP <=> 3',5'-Cyclic GMP + Diphosphate (R00434, EC 4.6.1.1). Catalysed by adenylate cyclase: NT6N_14460, NT6N_23400.
* Guanine <=> GMP. GMP + Diphosphate <=> Guanine + 5-Phospho-alpha-D-ribose 1-diphosphate (R01229, EC 2.4.2.8). Catalysed by hypoxanthine phosphoribosyltransferase: NT6N_34030.
* Xanthine <=> Xanthosine 5'-phosphate. Xanthosine 5'-phosphate + Diphosphate <=> Xanthine + 5-Phospho-alpha-D-ribose 1-diphosphate (R02142, EC 2.4.2.8). Catalysed by hypoxanthine phosphoribosyltransferase: NT6N_34030.
* Xanthosine 5'-phosphate <=> Xanthosine. Xanthosine 5'-phosphate + H2O <=> Xanthosine + Orthophosphate (R02719, EC 3.1.3.5). Catalysed by 5'-nucleotidase: nagD.
* Xanthosine <=> Xanthine. Xanthosine + Orthophosphate <=> Xanthine + alpha-D-Ribose 1-phosphate (R02297, EC 2.4.2.1). Catalysed by purine-nucleoside phosphorylase: deoD; purine/pyrimidine-nucleoside phosphorylase: NT6N_09920.
* dGTP <=> dGMP. dGTP + H2O <=> dGMP + Diphosphate (R01855, EC 3.6.1.-). Catalysed by XTP/dITP diphosphohydrolase: NT6N_19950.
* dGTP <=> Deoxyguanosine. dGTP + H2O <=> Deoxyguanosine + Triphosphate (R01856, EC 3.1.5.1). Catalysed by dGTPase: NT6N_06850.
* Deoxyguanosine <=> dGMP. dGMP + H2O <=> Deoxyguanosine + Orthophosphate (R01968, EC 3.1.3.5). Catalysed by 5'-nucleotidase: nagD.
* Deoxyguanosine <=> Guanine. Deoxyguanosine + Orthophosphate <=> Guanine + 2-Deoxy-D-ribose 1-phosphate (R01969, EC 2.4.2.1). Catalysed by purine-nucleoside phosphorylase: deoD.
* Dihydrofolate <=> Folate. Dihydrofolate + NAD+ <=> Folate + NADH + H+ (R02235, EC 1.5.1.3). Catalysed by dihydrofolate reductase: NT6N_35190.
* Folate <=> Tetrahydrofolate. Tetrahydrofolate + 2 NAD+ <=> Folate + 2 NADH + 2 H+ (R00937, EC 1.5.1.3). Catalysed by dihydrofolate reductase: NT6N_35190.
* Tetrahydrofolate <=> 10-Formyltetrahydrofolate. 10-Formyltetrahydrofolate + H2O <=> Formate + Tetrahydrofolate (R00944, EC 3.5.1.10). Catalysed by formyltetrahydrofolate deformylase: purU (NT6N_04900).
* Folinic acid <=> 5,10-Methenyltetrahydrofolate. ATP + Folinic acid + H+ <=> ADP + Orthophosphate + 5,10-Methenyltetrahydrofolate (R02301, EC 6.3.3.2). Catalysed by 5-formyltetrahydrofolate cyclo-ligase: NT6N_39510.
* Tetrahydrofolate <=> 10-Formyltetrahydrofolate. L-Methionyl-tRNA + 10-Formyltetrahydrofolate <=> Tetrahydrofolate + N-Formylmethionyl-tRNA (R03940, EC 2.1.2.9). Catalysed by methionyl-tRNA formyltransferase: fmt (NT6N_12430).
* Tetrahydrofolate <=> 5,10-Methenyltetrahydrofolate. 5'-Phosphoribosylglycinamide + 5,10-Methenyltetrahydrofolate + H2O <=> 5'-Phosphoribosyl-N-formylglycinamide + Tetrahydrofolate (R04326, EC 2.1.2.2). Catalysed by phosphoribosylglycinamide formyltransferase 1: purN.
* Folate <=> Tetrahydrofolate. Tetrahydrofolate + 2 NADP+ <=> Folate + 2 NADPH + 2 H+ (R00940, EC 1.5.1.3). Catalysed by dihydrofolate reductase: NT6N_35190.
* Dihydrofolate <=> Folate. Dihydrofolate + NADP+ <=> Folate + NADPH + H+ (R02236, EC 1.5.1.3). Catalysed by dihydrofolate reductase: NT6N_35190.
* Adenosine <=> Adenine. Adenosine + Orthophosphate <=> Adenine + alpha-D-Ribose 1-phosphate (R01561, EC 2.4.2.1). Catalysed by purine-nucleoside phosphorylase: deoD; purine-nucleoside/S-methyl-5'-thioadenosine phosphorylase / adenosine deaminase: NT6N_37240; purine/pyrimidine-nucleoside phosphorylase: NT6N_09920.
* AMP <=> Adenine. AMP + Diphosphate <=> Adenine + 5-Phospho-alpha-D-ribose 1-diphosphate (R00190, EC 2.4.2.7). Catalysed by adenine phosphoribosyltransferase: apt (NT6N_38470).
* ATP <=> AMP. ATP + H2O <=> AMP + Diphosphate (R00087, EC 3.6.1.9). Catalysed by nucleoside triphosphate diphosphatase: NT6N_34710.
* ATP <=> 3',5'-Cyclic AMP. ATP <=> 3',5'-Cyclic AMP + Diphosphate (R00089, EC 4.6.1.1). Catalysed by adenylate cyclase: NT6N_14460, NT6N_23400.
* 3',5'-Cyclic AMP <=> AMP. 3',5'-Cyclic AMP + H2O <=> AMP (R00191, EC 3.1.4.53). Catalysed by 3',5'-cyclic-AMP phosphodiesterase: NT6N_21170.
* dATP <=> dADP. dATP + Pyruvate <=> dADP + Phosphoenolpyruvate (R01138, EC 2.7.1.40). Catalysed by pyruvate kinase: pykF.
* dAMP <=> Deoxyadenosine. dAMP + H2O <=> Deoxyadenosine + Orthophosphate (R02088, EC 3.1.3.5). Catalysed by 5'-nucleotidase: nagD.
* Deoxyadenosine <=> Adenine. Deoxyadenosine + Orthophosphate <=> Adenine + 2-Deoxy-D-ribose 1-phosphate (R02557, EC 2.4.2.1). Catalysed by purine-nucleoside phosphorylase: deoD.
* Methanethiol <=> Dimethyl sulfide. S-Adenosyl-L-methionine + Methanethiol <=> S-Adenosyl-L-homocysteine + Dimethyl sulfide (R11546, EC 2.1.1.334). Catalysed by methanethiol S-methyltransferase: NT6N_22820.
* L-Methionine <=> L-Methionine S-oxide. L-Methionine + Thioredoxin disulfide + H2O <=> L-Methionine S-oxide + Thioredoxin (R02025, EC 1.8.4.14). Catalysed by L-methionine (R)-S-oxide reductase: NT6N_00440.
* Cob(I)yrinate a,c diamide <=> Adenosyl cobyrinate a,c diamide. Cob(I)yrinate a,c diamide + ATP <=> Adenosyl cobyrinate a,c diamide + Triphosphate (R05220, EC 2.5.1.17). Catalysed by cob(I)alamin adenosyltransferase: NT6N_10940.
* 1-(5'-Phosphoribosyl)-5-amino-4-imidazolecarboxamide <=> 5-Amino-4-imidazolecarboxyamide. 1-(5'-Phosphoribosyl)-5-amino-4-imidazolecarboxamide + Diphosphate <=> 5-Amino-4-imidazolecarboxyamide + 5-Phospho-alpha-D-ribose 1-diphosphate (R04378, EC 2.4.2.7). Catalysed by adenine phosphoribosyltransferase: apt.
* Hypoxanthine <=> Deoxyinosine. Deoxyinosine + Orthophosphate <=> Hypoxanthine + 2-Deoxy-D-ribose 1-phosphate (R02748, EC 2.4.2.1). Catalysed by purine-nucleoside phosphorylase: deoD.
* IMP <=> Hypoxanthine. IMP + Diphosphate <=> Hypoxanthine + 5-Phospho-alpha-D-ribose 1-diphosphate (R01132, EC 2.4.2.8). Catalysed by hypoxanthine phosphoribosyltransferase: NT6N_34030.
* Dimethylallyl diphosphate <=> tRNA containing 6-isopentenyladenosine. Dimethylallyl diphosphate + tRNA adenine <=> Diphosphate + tRNA containing 6-isopentenyladenosine (R01122, EC 2.5.1.75). Catalysed by tRNA dimethylallyltransferase: NT6N_03390.
* 3-Methyl-2-oxobutanoic acid <=> L-Valine. L-Valine + Pyruvate <=> 3-Methyl-2-oxobutanoic acid + L-Alanine (R01215, EC 2.6.1.66). Catalysed by valine--pyruvate aminotransferase: avtA (NT6N_27660).
* alpha-D-Glucose <=> D-Fructose (R00878, EC 5.3.1.5). Catalysed by xylose isomerase: xylA (NT6N_36820).
* D-Fructose <=> D-Fructose 6-phosphate. ATP + D-Fructose <=> ADP + D-Fructose 6-phosphate (R00760, EC 2.7.1.4). Catalysed by fructokinase: NT6N_00590, sacK1 (NT6N_34450).
* D-Fructose 1-phosphate <=> Glycerone phosphate. D-Fructose 1-phosphate <=> Glycerone phosphate + D-Glyceraldehyde (R02568, EC 4.1.2.13). Catalysed by fructose-bisphosphate aldolase, class II: fba.
* beta-D-Glucose <=> beta-D-Glucose 6-phosphate. ATP + beta-D-Glucose <=> ADP + beta-D-Glucose 6-phosphate (R01600, EC 2.7.1.2). Catalysed by glucokinase: NT6N_14060.
* CTP <=> CMP. CTP + H2O <=> CMP + Diphosphate (R00515, EC 3.6.1.9, 3.6.1.-). Catalysed by nucleoside triphosphate diphosphatase: NT6N_34710; nucleoside triphosphate pyrophosphatase: maf (NT6N_12090).
* CMP <=> Cytidine. CMP + H2O <=> Cytidine + Orthophosphate (R00511, EC 3.1.3.5). Catalysed by 5'-nucleotidase: nagD.
* Cytidine <=> Uridine. Cytidine + H2O <=> Uridine + Ammonia (R01878, EC 3.5.4.5). Catalysed by cytidine deaminase: NT6N_39730.
* Cytidine <=> Cytosine. Cytidine + Orthophosphate <=> Cytosine + alpha-D-Ribose 1-phosphate (R02296, EC 2.4.2.2). Catalysed by purine/pyrimidine-nucleoside phosphorylase: NT6N_09920.
* CDP <=> CMP. ATP + CMP <=> ADP + CDP (R00512, EC 2.7.4.25). Catalysed by CMP/dCMP kinase: cmk (NT6N_04700).
* dUDP <=> dUMP. ATP + dUMP <=> ADP + dUDP (R02098, EC 2.7.4.9). Catalysed by dTMP kinase: tmk.
* L-Lysine <=> (3S)-3,6-Diaminohexanoate (R00461, EC 5.4.3.2). Catalysed by lysine 2,3-aminomutase: kamA (NT6N_06960).
* L-Serine <=> D-Serine (R00589, EC 5.1.1.10). Catalysed by amino-acid racemase: NT6N_20960.
* L-Serine <=> Dehydroalanine. L-Serine <=> Dehydroalanine + H2O (R00590, EC 4.3.1.17). Catalysed by L-serine dehydratase: sdaA, NT6N_17670.
* L-Serine <=> 5,10-Methylenetetrahydromethanopterin. L-Serine + 5,6,7,8-Tetrahydromethanopterin <=> 5,10-Methylenetetrahydromethanopterin + Glycine + H2O (R09099, EC 2.1.2.1). Catalysed by glycine hydroxymethyltransferase: NT6N_38810.
* D-Glycerate <=> 2-Hydroxy-3-oxopropanoate. D-Glycerate + NAD+ <=> 2-Hydroxy-3-oxopropanoate + NADH + H+ (R01745, EC 1.1.1.60). Catalysed by 2-hydroxy-3-oxopropionate reductase: NT6N_00270, NT6N_25430.
* D-Glycerate <=> 2-Hydroxy-3-oxopropanoate. D-Glycerate + NADP+ <=> 2-Hydroxy-3-oxopropanoate + NADPH + H+ (R01747, EC 1.1.1.60). Catalysed by 2-hydroxy-3-oxopropionate reductase: NT6N_00270, NT6N_25430.
* N-Acetyl-D-glucosamine <=> N-Acetyl-D-mannosamine (R01207, EC 5.1.3.8). Catalysed by N-acylglucosamine 2-epimerase: NT6N_36150.
* N-Acetyl-D-glucosamine <=> N-Acetyl-alpha-D-glucosamine 1-phosphate. N-Acetyl-D-glucosamine + ATP <=> N-Acetyl-alpha-D-glucosamine 1-phosphate + ADP (R08968, EC 2.7.1.162, 2.7.1.-). Catalysed by N-acetylmuramate 1-kinase: NT6N_32560.
* Chitobiose <=> N-Acetyl-D-glucosamine. Chitobiose + H2O <=> 2 N-Acetyl-D-glucosamine (R00022, EC 3.2.1.52). Catalysed by beta-N-acetylhexosaminidase: NT6N_05540; hexosaminidase: NT6N_16560, NT6N_21190, NT6N_29530, NT6N_38420.
* Uroporphyrinogen I <=> Coproporphyrinogen I. Uroporphyrinogen I <=> Coproporphyrinogen I + 4 CO2 (R04972, EC 4.1.1.37). Catalysed by uroporphyrinogen decarboxylase: hemE.
* Heme <=> Heme O. Heme + H2O + trans,trans-Farnesyl diphosphate <=> Heme O + Diphosphate (R07411, EC 2.5.1.141). Catalysed by heme o synthase: ctaB (NT6N_31780).
* Heme O <=> Heme A. Heme O + H2O + 2 Acceptor <=> Heme A + 2 Reduced acceptor (R07412, EC 1.17.99.9). Catalysed by heme a synthase: NT6N_00950.
* Hydroxyproline <=> L-1-Pyrroline-3-hydroxy-5-carboxylate. Hydroxyproline + NAD+ <=> L-1-Pyrroline-3-hydroxy-5-carboxylate + NADH + H+ (R03291, EC 1.5.1.2). Catalysed by pyrroline-5-carboxylate reductase: NT6N_06640.
* Hydroxyproline <=> L-1-Pyrroline-3-hydroxy-5-carboxylate. Hydroxyproline + NADP+ <=> L-1-Pyrroline-3-hydroxy-5-carboxylate + NADPH + H+ (R03293, EC 1.5.1.2). Catalysed by pyrroline-5-carboxylate reductase: NT6N_06640.
* alpha-D-Ribose 1-phosphate <=> D-Ribose 5-phosphate (R01057, EC 5.4.2.2, 5.4.2.7). Catalysed by phosphoglucomutase: pgcA; phosphopentomutase: deoB (NT6N_39750).
* UMP <=> UTP. UTP + H2O <=> UMP + Diphosphate (R00662, EC 3.6.1.9, 3.6.1.-). Catalysed by nucleoside triphosphate diphosphatase: NT6N_34710; nucleoside triphosphate pyrophosphatase: maf.
* UMP <=> Uridine. UMP + H2O <=> Uridine + Orthophosphate (R00963, EC 3.1.3.5). Catalysed by 5'-nucleotidase: nagD.
* UMP <=> Uracil. UMP + Diphosphate <=> Uracil + 5-Phospho-alpha-D-ribose 1-diphosphate (R00966, EC 2.4.2.9). Catalysed by uracil phosphoribosyltransferase: upp (NT6N_23050); pyrimidine operon attenuation protein / uracil phosphoribosyltransferase: pyrR (NT6N_02550).
* Thiamin diphosphate <=> Thiamin monophosphate. Thiamin diphosphate + H2O <=> Thiamin monophosphate + Orthophosphate (R00615, EC 3.6.1.-). Catalysed by ribosome biogenesis GTPase / thiamine phosphate phosphatase: rsgA.
* Inositol 1-phosphate <=> myo-Inositol. Inositol 1-phosphate + H2O <=> myo-Inositol + Orthophosphate (R01185, EC 3.1.3.25). Catalysed by myo-inositol-1(or 4)-monophosphatase: hisN_1, hisN_2.
* 2-Polyprenyl-6-methoxy-1,4-benzoquinone <=> 2-Polyprenyl-3-methyl-6-methoxy-1,4-benzoquinone. 2-Polyprenyl-6-methoxy-1,4-benzoquinone + S-Adenosyl-L-methionine <=> 2-Polyprenyl-3-methyl-6-methoxy-1,4-benzoquinone + S-Adenosyl-L-homocysteine (R08774). Catalysed by demethylmenaquinone methyltransferase / 2-methoxy-6-polyprenyl-1,4-benzoquinol methylase: menG.
* meso-2,6-Diaminoheptanedioate <=> UDP-N-acetylmuramoyl-L-alanyl-gamma-D-glutamyl-meso-2,6-diaminopimelate. ATP + UDP-N-acetylmuramoyl-L-alanyl-D-glutamate + meso-2,6-Diaminoheptanedioate <=> ADP + Orthophosphate + UDP-N-acetylmuramoyl-L-alanyl-gamma-D-glutamyl-meso-2,6-diaminopimelate (R02788, EC 6.3.2.13). Catalysed by UDP-N-acetylmuramoyl-L-alanyl-D-glutamate--2,6-diaminopimelate ligase: murE (NT6N_34600).
* UDP-N-acetylmuramoyl-L-alanyl-gamma-D-glutamyl-meso-2,6-diaminopimelate <=> UDP-N-acetylmuramoyl-L-alanyl-D-glutamyl-6-carboxy-L-lysyl-D-alanyl-D-alanine. ATP + UDP-N-acetylmuramoyl-L-alanyl-gamma-D-glutamyl-meso-2,6-diaminopimelate + D-Alanyl-D-alanine <=> ADP + Orthophosphate + UDP-N-acetylmuramoyl-L-alanyl-D-glutamyl-6-carboxy-L-lysyl-D-alanyl-D-alanine (R04617, EC 6.3.2.10). Catalysed by UDP-N-acetylmuramoyl-tripeptide--D-alanyl-D-alanine ligase: murF (NT6N_34610).
* UDP-N-acetylmuramoyl-L-alanyl-D-glutamyl-6-carboxy-L-lysyl-D-alanyl-D-alanine <=> Undecaprenyl-diphospho-N-acetylmuramoyl-L-alanyl-D-glutamyl-meso-2,6-diaminopimeloyl-D-alanyl-D-alanine. UDP-N-acetylmuramoyl-L-alanyl-D-glutamyl-6-carboxy-L-lysyl-D-alanyl-D-alanine + di-trans,poly-cis-Undecaprenyl phosphate <=> UMP + Undecaprenyl-diphospho-N-acetylmuramoyl-L-alanyl-D-glutamyl-meso-2,6-diaminopimeloyl-D-alanyl-D-alanine (R05630, EC 2.7.8.13). Catalysed by phospho-N-acetylmuramoyl-pentapeptide-transferase: mraY (NT6N_34620).
* Undecaprenyl-diphospho-N-acetylmuramoyl-L-alanyl-D-glutamyl-meso-2,6-diaminopimeloyl-D-alanyl-D-alanine <=> Undecaprenyl-diphospho-N-acetylmuramoyl-(N-acetylglucosamine)-L-alanyl-D-glutamyl-meso-2,6-diaminopimeloyl-D-alanyl-D-alanine. Undecaprenyl-diphospho-N-acetylmuramoyl-L-alanyl-D-glutamyl-meso-2,6-diaminopimeloyl-D-alanyl-D-alanine + UDP-N-acetyl-alpha-D-glucosamine <=> Undecaprenyl-diphospho-N-acetylmuramoyl-(N-acetylglucosamine)-L-alanyl-D-glutamyl-meso-2,6-diaminopimeloyl-D-alanyl-D-alanine + UDP (R05032, EC 2.4.1.227). Catalysed by UDP-N-acetylglucosamine--N-acetylmuramyl-(pentapeptide) pyrophosphoryl-undecaprenol N-acetylglucosamine transferase: murG (NT6N_29660).
* UDP-glucose <=> D-Glucose 1-phosphate. UDP-glucose + H2O <=> UMP + D-Glucose 1-phosphate (R00287, EC 3.6.1.9). Catalysed by nucleoside triphosphate diphosphatase: NT6N_34710.
* UDP-glucose <=> alpha,alpha'-Trehalose 6-phosphate. UDP-glucose + alpha-D-Glucose 6-phosphate <=> UDP + alpha,alpha'-Trehalose 6-phosphate (R02737, EC 2.4.1.15). Catalysed by trehalose 6-phosphate synthase/phosphatase: NT6N_08130.
* alpha,alpha'-Trehalose 6-phosphate <=> alpha,alpha-Trehalose. alpha,alpha'-Trehalose 6-phosphate + H2O <=> alpha,alpha-Trehalose + Orthophosphate (R02778, EC 3.1.3.12). Catalysed by trehalose 6-phosphate synthase/phosphatase: NT6N_08130.
* Cellobiose <=> D-Glucose. Cellobiose + H2O <=> 2 D-Glucose (R00306, EC 3.2.1.21). Catalysed by beta-glucosidase: NT6N_01190.
* Cellobiose <=> D-Glucose 1-phosphate. Cellobiose + Orthophosphate <=> D-Glucose 1-phosphate + D-Glucose (R00952, EC 2.4.1.20). Catalysed by cellobiose phosphorylase: NT6N_01210.
* Cellodextrin <=> Cellobiose. Cellodextrin + (n-2) H2O <=> (n-2) D-Glucose + Cellobiose (R02887, EC 3.2.1.21). Catalysed by beta-glucosidase: NT6N_01190.
* beta-D-Glucoside <=> D-Glucose. beta-D-Glucoside + H2O <=> D-Glucose + ROH (R03527, EC 3.2.1.21). Catalysed by beta-glucosidase: NT6N_01190.
* D-Glucuronolactone <=> D-Glucarate. D-Glucuronolactone + NAD+ + 2 H2O <=> D-Glucarate + NADH + H+ (R02957, EC 1.2.1.3). Catalysed by aldehyde dehydrogenase (NAD+): NT6N_05340, NT6N_14570.
* O-Succinyl-L-homoserine <=> 2-Oxobutanoate. O-Succinyl-L-homoserine + H2O <=> 2-Oxobutanoate + Succinate + Ammonia (R00999, EC 2.5.1.48). Catalysed by cystathionine gamma-synthase: metC_metB.
* O-Succinyl-L-homoserine <=> L-Homocysteine. O-Succinyl-L-homoserine + Hydrogen sulfide <=> L-Homocysteine + Succinate (R01288, EC 2.5.1.48). Catalysed by cystathionine gamma-synthase: metC_metB.
* Indole-3-acetaldehyde <=> Indole-3-acetate. Indole-3-acetaldehyde + NAD+ + H2O <=> Indole-3-acetate + NADH + H+ (R02678, EC 1.2.1.3). Catalysed by aldehyde dehydrogenase (NAD+): NT6N_05340, NT6N_14570.
* 4-Hydroxybenzoyl-CoA <=> 4-Hydroxybenzoate. 4-Hydroxybenzoyl-CoA + H2O <=> 4-Hydroxybenzoate + CoA (R01301, EC 3.1.2.23). Catalysed by 4-hydroxybenzoyl-CoA thioesterase: NT6N_23420.
* 3-Hydroxyanthranilate <=> Cinnavalininate. 2 3-Hydroxyanthranilate + 4 Oxygen <=> Cinnavalininate + 2 Superoxide + 2 Hydrogen peroxide + 2 H+ (R02670, EC 1.11.1.21). Catalysed by catalase-peroxidase: katG.
* Nicotinate D-ribonucleotide <=> Deamino-NAD+. Deamino-NAD+ + H2O <=> AMP + Nicotinate D-ribonucleotide (R03004, EC 3.6.1.9). Catalysed by nucleoside triphosphate diphosphatase: NT6N_34710.
* Nicotinate D-ribonucleotide <=> Nicotinate D-ribonucleoside. Nicotinate D-ribonucleotide + H2O <=> Nicotinate D-ribonucleoside + Orthophosphate (R03346, EC 3.1.3.5). Catalysed by 5'-nucleotidase: nagD.
* Nicotinate D-ribonucleoside <=> Nicotinate. Nicotinate D-ribonucleoside + Orthophosphate <=> Nicotinate + alpha-D-Ribose 1-phosphate + H+ (R02295, EC 2.4.2.1). Catalysed by purine-nucleoside phosphorylase: deoD.
* NAD+ <=> NADP+. ATP + NAD+ <=> ADP + NADP+ (R00104, EC 2.7.1.23). Catalysed by NAD+ kinase: nadK (NT6N_10620).
* NAD+ <=> Nicotinamide. NAD+ + Histone N6-acetyl-L-lysine + H2O <=> Nicotinamide + Histone-L-lysine + O-Acetyl-ADP-ribose + H+ (R10633, EC 2.3.1.286). Catalysed by NAD-dependent protein deacetylase/lipoamidase: cobB (NT6N_06010).
* NAD+ <=> Nicotinamide. NAD+ + Protein N6-acetyl-L-lysine + H2O <=> Nicotinamide + Protein lysine + O-Acetyl-ADP-ribose + H+ (R10634, EC 2.3.1.286). Catalysed by NAD-dependent protein deacetylase/lipoamidase: cobB.
* dGDP <=> dGTP. dGTP + Pyruvate <=> dGDP + Phosphoenolpyruvate (R01858, EC 2.7.1.40). Catalysed by pyruvate kinase: pykF.
* dGDP <=> dGMP. ATP + dGMP <=> ADP + dGDP (R02090, EC 2.7.4.8). Catalysed by guanylate kinase: gmk.
* dCDP <=> dCMP. ATP + dCMP <=> ADP + dCDP (R01665, EC 2.7.4.25). Catalysed by CMP/dCMP kinase: cmk.
* L-Alanine <=> Pyruvate. L-Alanine + NAD+ + H2O <=> Pyruvate + Ammonia + NADH + H+ (R00396, EC 1.4.1.1). Catalysed by alanine dehydrogenase: NT6N_00960.
* L-Alanine <=> D-Alanine (R00401, EC 5.1.1.1). Catalysed by alanine racemase: NT6N_36280.
* L-Arginine <=> D-Arginine (R00567, EC 5.1.1.10). Catalysed by amino-acid racemase: NT6N_20960.
* Indole <=> L-Tryptophan. L-Serine + Indole <=> L-Tryptophan + H2O (R00674, EC 4.2.1.20). Catalysed by tryptophan synthase alpha chain: trpA; tryptophan synthase beta chain: trpB1.
* Pyridoxal phosphate <=> Pyridoxamine phosphate. Pyridoxamine phosphate + H2O + Oxygen <=> Pyridoxal phosphate + Ammonia + Hydrogen peroxide (R00277, EC 1.4.3.5). Catalysed by pyridoxamine 5'-phosphate oxidase: pdxH.
* D-Gluconic acid <=> D-Glucono-1,5-lactone. D-Glucono-1,5-lactone + H2O <=> D-Gluconic acid (R01519, EC 3.1.1.17). Catalysed by gluconolactonase: NT6N_22850.
* 2-Dehydro-3-deoxy-D-gluconate <=> (4S)-4,6-Dihydroxy-2,5-dioxohexanoate. 2-Dehydro-3-deoxy-D-gluconate + NAD+ <=> (4S)-4,6-Dihydroxy-2,5-dioxohexanoate + NADH + H+ (R01542, EC 1.1.1.127). Catalysed by 2-dehydro-3-deoxy-D-gluconate 5-dehydrogenase: NT6N_20670.
* O-Phospho-L-serine <=> L-Cysteine. O-Phospho-L-serine + Hydrogen sulfide <=> L-Cysteine + Orthophosphate (R07274, EC 2.5.1.47). Catalysed by cysteine synthase: NT6N_04920.
* Thymine <=> Thymidine. Thymidine + Orthophosphate <=> Thymine + 2-Deoxy-D-ribose 1-phosphate (R01570, EC 2.4.2.2, 2.4.2.4). Catalysed by thymidine phosphorylase: deoA (NT6N_39760); purine/pyrimidine-nucleoside phosphorylase: NT6N_09920.
* dTTP <=> dTMP. dTTP + H2O <=> dTMP + Diphosphate (R11323, EC 3.6.1.9, 3.6.1.-). Catalysed by nucleoside triphosphate diphosphatase: NT6N_34710; nucleoside triphosphate pyrophosphatase: maf.
* Thymidine <=> dTMP. dTMP + H2O <=> Thymidine + Orthophosphate (R01569, EC 3.1.3.5). Catalysed by 5'-nucleotidase: nagD.
* 7,8-Diaminononanoate <=> 8-Amino-7-(carboxyamino)nonanoate. 7,8-Diaminononanoate + CO2 <=> 8-Amino-7-(carboxyamino)nonanoate (R12933, EC 6.3.3.3). Catalysed by dethiobiotin synthetase: bioD.
* 3-Hydroxypimeloyl-CoA <=> 3-Oxopimeloyl-CoA. 3-Hydroxypimeloyl-CoA + NAD+ <=> 3-Oxopimeloyl-CoA + NADH + H+ (R05305, EC 1.1.1.35). Catalysed by 3-hydroxyacyl-CoA dehydrogenase / enoyl-CoA hydratase / 3-hydroxybutyryl-CoA epimerase: fadJ.
* Biotin <=> Biotinyl-5'-AMP. ATP + Biotin <=> Diphosphate + Biotinyl-5'-AMP (R01074, EC 6.3.4.15). Catalysed by BirA family transcriptional regulator, biotin operon repressor / biotin---[acetyl-CoA-carboxylase] ligase: NT6N_05600.
* Biotinyl-5'-AMP <=> Holo-[carboxylase]. Biotinyl-5'-AMP + Apo-[carboxylase] <=> AMP + Holo-[carboxylase] (R05145, EC 6.3.4.15). Catalysed by BirA family transcriptional regulator, biotin operon repressor / biotin---[acetyl-CoA-carboxylase] ligase: NT6N_05600.
* HCO3- <=> CO2. HCO3- + H+ <=> CO2 + H2O (R10092, EC 4.2.1.1). Catalysed by carbonic anhydrase: NT6N_09950; carbonic anhydrase: NT6N_32480.
* ADP-glucose <=> alpha-Maltose 1-phosphate. ADP-glucose + D-Glucose 1-phosphate <=> ADP + alpha-Maltose 1-phosphate (R11530, EC 2.4.1.342). Catalysed by alpha-maltose-1-phosphate synthase: NT6N_17920.
* Maltose <=> D-Glucose. Amylose + n D-Glucose <=> n Maltose (R05196, EC 2.4.1.25). Catalysed by 4-alpha-glucanotransferase: malQ.
* 4a-Hydroxytetrahydrobiopterin <=> Dihydrobiopterin. 4a-Hydroxytetrahydrobiopterin <=> Dihydrobiopterin + H2O (R04734, EC 4.2.1.96). Catalysed by 4a-hydroxytetrahydrobiopterin dehydratase: NT6N_06480.
* Tetrahydrobiopterin <=> 7,8-Dihydrobiopterin. Tetrahydrobiopterin + NADP+ <=> 7,8-Dihydrobiopterin + NADPH + H+ (R11765, EC 1.5.1.3). Catalysed by dihydrofolate reductase: NT6N_35190.
* Naringenin <=> Naringenin 7-O-beta-D-glucoside. Naringenin 7-O-beta-D-glucoside + H2O <=> Naringenin + beta-D-Glucose (R13081, EC 3.2.1.21). Catalysed by beta-glucosidase: NT6N_01190.
* N-Acetylneuraminate <=> N-Acetyl-D-mannosamine. N-Acetylneuraminate <=> N-Acetyl-D-mannosamine + Pyruvate (R01811, EC 4.1.3.3). Catalysed by N-acetylneuraminate lyase: nanA (NT6N_36130).
* (S)-4-Hydroxymandelonitrile <=> Dhurrin. Dhurrin + H2O <=> (S)-4-Hydroxymandelonitrile + beta-D-Glucose (R10035, EC 3.2.1.21). Catalysed by beta-glucosidase: NT6N_01190.
